160491.19 (emmamglass/PATHGENN): Metabolism of xenobiotics by cytochrome P450
Organism: Streptococcus pyogenes str. Manfredo
21 reactions and 5 genes.
The model file names no subsystems; reactions are grouped by the subsystem or pathway that their identifiers have in BiGG, VMH, KEGG or MetaCyc, so a group may be only a fragment of its pathway.
The model names genes by KEGG entries, such as spf:SpyM51088. These are probably homologs, not this organism's own genes.

1. glutathione-S-transferase, EC 2.5.1.18
   2,3-Epoxyaflatoxin B1 + GSH <=> Aflatoxin B1exo-8,9-epoxide-GSH  (cytosol)
   Genes: spf:SpyM51088 or sar:SAR0971

2. 1,1-Dichloroethylene-Epoxide:Glutathione S-(Chloroepoxyethyl)Transferase [2-(S-Glutathionyl)Acetyl-Chloride-Forming], EC 2.5.1.18
   2,2-Dichlorooxirane + GSH <=> 2-(S-Glutathionyl)acetyl chloride + Cl- + H+  (cytosol)
   Genes: spf:SpyM51088 or sar:SAR0971

3. Trichloroethene:Glutathione S-(1,2-Dichlorovinyl)Transferase, EC 2.5.1.18
   TCE + GSH <=> DCVG + H+ + Cl-  (cytosol)
   Genes: spf:SpyM51088 or sar:SAR0971

4. 2-(S-Glutathionyl)Acetyl-Chloride:Glutathione 2-(S-Glutathionyl)Acetyltransferase, EC 2.5.1.18
   GSH + 2-(S-Glutathionyl)acetyl chloride <=> 2-(S-Glutathionyl)acetyl glutathione + H+ + Cl-  (cytosol)
   Genes: spf:SpyM51088 or sar:SAR0971

5. Chloroacetyl-Chloride:Glutathione S-Chloroacetyltransferase, EC 2.5.1.18
   Chloroacetyl chloride + GSH <=> S-(2-Chloroacetyl)glutathione + H+ + Cl-  (cytosol)
   Genes: spf:SpyM51088 or sar:SAR0971

6. 1-Nitro-5-Hydroxy-6-Glutathionyl-5,6-Dihydronaphthalene Glutathione-Lyase (Epoxide-Forming), EC 2.5.1.18
   1-Nitronaphthalene-5,6-oxide + GSH <=> 1-Nitro-5-hydroxy-6-glutathionyl-5,6-dihydronaphthalene  (cytosol)
   Genes: spf:SpyM51088 or sar:SAR0971

7. 1-Nitro-7-Hydroxy-8-Glutathionyl-7,8-Dihydronaphthalene Glutathione-Lyase (Epoxide-Forming), EC 2.5.1.18
   1-Nitronaphthalene-7,8-oxide + GSH <=> 1-Nitro-7-hydroxy-8-glutathionyl-7,8-dihydronaphthalene  (cytosol)
   Genes: spf:SpyM51088 or sar:SAR0971

8. 2,3-Dihydro-2-S-Glutathionyl-3-Hydroxy Bromobenzene Glutathione-Lyase (Epoxide-Forming), EC 2.5.1.18
   Bromobenzene-2,3-oxide + GSH <=> 2,3-Dihydro-2-S-glutathionyl-3-hydroxy bromobenzene  (cytosol)
   Genes: spf:SpyM51088 or sar:SAR0971

9. 7,8-dihydro-7-hydroxy-8-S-glutathionyl-benzo[a]pyrene hydrolase, EC 2.5.1.18
   Benzo[a]pyrene-cis-7,8-dihydrodiol + GSH <=> 7,8-Dihydro-7-hydroxy-8-S-glutathionyl-benzo[a]pyrene + H2O  (cytosol)
   Genes: spf:SpyM51088 or sar:SAR0971

10. (1S)-Hydroxy-(2S)-Glutathionyl-1,2-Dihydronaphthalene Glutathione-Lyase (Epoxide-Forming), EC 2.5.1.18
   (1S,2R)-Naphthalene epoxide + GSH <=> (1S)-Hydroxy-(2S)-glutathionyl-1,2-dihydronaphthalene  (cytosol)
   Genes: spf:SpyM51088 or sar:SAR0971

11. S-(2,2-Dichloro-1-Hydroxy)Ethyl-Glutathione 2,2-Dichloroacetaldehyde-Lyase (Glutathione-Forming), EC 2.5.1.18
   2,2-Dichloroacetaldehyde + GSH <=> S-(2,2-Dichloro-1-hydroxy)ethyl glutathione  (cytosol)
   Genes: spf:SpyM51088 or sar:SAR0971

12. 4,5-Dihydro-4-Hydroxy-5-S-Glutathionyl-Benzo[A]Pyrene Glutathione-Lyase (Epoxide-Forming), EC 2.5.1.18
   Benzo[a]pyrene-4,5-oxide + GSH <=> 4,5-Dihydro-4-hydroxy-5-S-glutathionyl-benzo[a]pyrene  (cytosol)
   Genes: spf:SpyM51088 or sar:SAR0971

13. 2-Bromoacetaldehyde:Glutathione S-(Formylmethyl)Transferase, EC 2.5.1.18
   2-Bromoacetaldehyde + GSH <=> HBr + S-(Formylmethyl)glutathione + H+  (cytosol)
   Genes: spf:SpyM51088 or sar:SAR0971

14. 1,2-Dibromoethane:Glutathione Ethylenetransferase, EC 2.5.1.18
   1,2-Dibromoethane + GSH <=> Glutathione episulfonium ion + H+ + 2 HBr  (cytosol)
   Genes: spf:SpyM51088 or sar:SAR0971

15. (1R)-Glutathionyl-(2R)-Hydroxy-1,2-Dihydronaphthalene Glutathione-Lyase (Epoxide-Forming), EC 2.5.1.18
   GSH + (1S,2R)-Naphthalene epoxide <=> (1R)-Glutathionyl-(2R)-hydroxy-1,2-dihydronaphthalene  (cytosol)
   Genes: spf:SpyM51088 or sar:SAR0971

16. 3,4-Dihydro-3-Hydroxy-4-S-Glutathionyl Bromobenzene Glutathione-Lyase (Epoxide-Forming), EC 2.5.1.18
   Bromobenzene-3,4-oxide + GSH <=> 3,4-Dihydro-3-hydroxy-4-S-glutathionyl bromobenzene  (cytosol)
   Genes: spf:SpyM51088 or sar:SAR0971

17. 1-Nitro-5-Glutathionyl-6-Hydroxy-5,6-Dihydronaphthalene Glutathione-Lyase (Epoxide-Forming), EC 2.5.1.18
   GSH + 1-Nitronaphthalene-5,6-oxide <=> 1-Nitro-5-glutathionyl-6-hydroxy-5,6-dihydronaphthalene  (cytosol)
   Genes: spf:SpyM51088 or sar:SAR0971

18. (1R)-Hydroxy-(2R)-Glutathionyl-1,2-Dihydronaphthalene Glutathione-Lyase (Epoxide-Forming), EC 2.5.1.18
   (1R,2S)-Naphthalene epoxide + GSH <=> (1R)-Hydroxy-(2R)-glutathionyl-1,2-dihydronaphthalene  (cytosol)
   Genes: spf:SpyM51088 or sar:SAR0971

19. 1-Nitro-7-Glutathionyl-8-Hydroxy-7,8-Dihydronaphthalene Glutathione-Lyase (Epoxide-Forming), EC 2.5.1.18
   GSH + 1-Nitronaphthalene-7,8-oxide <=> 1-Nitro-7-glutathionyl-8-hydroxy-7,8-dihydronaphthalene  (cytosol)
   Genes: spf:SpyM51088 or sar:SAR0971

20. Trichloroethanol:NAD+ oxidoreductase, EC 1.1.1.1
   Chloral hydrate + NADH + H+ <=> Trichloroethanol + H2O + NAD  (cytosol)
   Genes: spf:SpyM50040 or std:SPPN_10495

21. 1,2-Dihydronaphthalene-1,2-diol dehydrogenase, EC 1.3.1.20
   1,2-Dihydronaphthalene-1,2-diol + NADP => 1,2-Naphthalenediol + NADPH + H+  (cytosol)
   Genes: pta:HPL003_12505

Genes: spf:SpyM51088, sar:SAR0971, spf:SpyM50040, std:SPPN_10495, pta:HPL003_12505